762967.3 (emmamglass/ProbioticsAndWomensHealth): Thiamine metabolism
Organism: Sutterella parvirubra YIT 11816
10 reactions and 11 genes.
The model file names no subsystems; reactions are grouped by the subsystem or pathway that their identifiers have in BiGG, VMH, KEGG or MetaCyc, so a group may be only a fragment of its pathway.
The model names genes by KEGG entries, such as sutk:FG381_12215. These are probably homologs, not this organism's own genes.

- Toxopyrimidine + 4-Methyl-5--2-hydroxyethyl-thiazole => Thiamin + H2O in the cytosol. Thiamin Hydrolase (EC 3.5.99.2), encoded by sutk:FG381_12215.
- ATP + Toxopyrimidine <=> ADP + H+ + 4-Amino-5-phosphomethyl-2-methylpyrimidine in the cytosol. Hydroxymethylpyrimidine Kinase (Phosphorylating) (EC 2.7.1.49), encoded by sutt:SUTMEG_00440.
- 4-Amino-5-phosphomethyl-2-methylpyrimidine + ATP <=> ADP + 4-Amino-2-methyl-5-diphosphomethylpyrimidine in the cytosol. Hydroxymethylpyrimidine Phosphokinase (EC 2.7.4.7), encoded by sutt:SUTMEG_00440.
- 4-Methyl-5--2-phosphoethyl-thiazole + 4-Amino-2-methyl-5-diphosphomethylpyrimidine + H+ <=> Thiamine phosphate + PPi in the cytosol. Tmp-Ppase (EC 2.5.1.3), encoded by sutt:SUTMEG_04720.
- H2O + Thiamine phosphate => Phosphate + H+ + Thiamin in the cytosol. Rxnqt-4191.D (EC 3.1.3.-, 3.1.3.100, 3.1.3.2), encoded by sutt:SUTMEG_19060 or llm:llmg_1854 or psuu:Psuf_007680.
- H2O + TPP <=> Phosphate + H+ + Thiamine phosphate in the cytosol. Thiamin Diphosphate Phosphohydrolase (EC 3.6.1.15), encoded by sutt:SUTMEG_19060 or psuu:Psuf_007680.
- ATP + Thiamine phosphate => ADP + TPP in the cytosol. ATP:thiamin-phosphate phosphotransferase (EC 2.7.4.16), encoded by sutk:FG381_08940 or gsu:GSU3194.
- ADP + Thiamine phosphate => ATP + Thiamin in the cytosol. ATP:thiamine phosphotransferase (EC 2.7.1.89), encoded by hat:RC74_06880.
- ATP + 4-Methyl-5--2-hydroxyethyl-thiazole <=> ADP + H+ + 4-Methyl-5--2-phosphoethyl-thiazole in the cytosol. Hydroxyethylthiazole Kinase (EC 2.7.1.50), encoded by sutt:SUTMEG_04730.
- Pyruvate + H+ + Glyceraldehyde3-phosphate => CO2 + 1-deoxy-D-xylulose5-phosphate in the cytosol. 1-Deoxy-D-Xylulose-5-Phosphate Synthase (EC 2.2.1.7), encoded by sutk:FG381_04200.